phenylethanol biosynthesis in [Clostridium] innocuum
Subsystem of Clostridium_innocuum_HFG2 (aitorres2/Analysis-of-Metabolic-Interactions-in-a-Synthetic-Consortium-Including-Butyrogenic-Gut-Microbes), a genome-scale metabolic model of [Clostridium] innocuum. It holds 21 reactions and 2 genes.

reaction | equation | compartment | EC | gene rule | PMID
Ethanol:NAD+ oxidoreductase | NAD + Ethanol <-> H+ + NADH + Acetaldehyde | cytosol | 1.1.1.1 | contig_46_54014_52830 | -
Glycerol:NAD+ oxidoreductase | NAD + Glycerol <-> H+ + NADH + D-Glyceraldehyde | cytosol | 1.1.1.1 | contig_46_54014_52830 | -
Retinol:NAD+ oxidoreductase | NAD + Retinol <-> H+ + NADH + Retinal | cytosol | 1.1.1.1 | contig_46_54014_52830 | -
Propane-1,3-diol:NAD+ 1-oxidoreductase | H+ + NADH + Propanal <-> NAD + Optal | cytosol | 1.1.1.1 | contig_46_54014_52830 | -
Tyramine:oxygen oxidoreductase(deaminating)(flavin-containing) | H2O + O2 + Tyramine -> H2O2 + NH3 + 4-Hydroxyphenylacetaldehyde | cytosol | 1.4.3.4, 1.4.3.9 | contig_54_19085_18015 | -
4-Hydroxyphenylethanol:NAD+ oxidoreductase | NAD + Tyrosol <-> H+ + NADH + 4-Hydroxyphenylacetaldehyde | cytosol | 1.1.1.1 | contig_46_54014_52830 | -
Aminoacetone:oxygen oxidoreductase(deaminating)(flavin-containing) | H2O + O2 + Aminoacetone -> H2O2 + NH3 + 2-Oxopropanal | cytosol | 1.4.3.4, 1.4.3.9 | contig_54_19085_18015 | -
Phenylethylalcohol:NAD+ oxidoreductase | NAD + 2-phenylethanol <-> H+ + NADH + alpha-Tolualdehyde | cytosol | 1.1.1.1 | contig_46_54014_52830 | -
Phenethylamine:oxygen oxidoreductase (deaminating) | H2O + O2 + Phenethylamine -> H2O2 + NH3 + alpha-Tolualdehyde | cytosol | 1.4.3.4, 1.4.3.9 | contig_54_19085_18015 | -
4-(2-Aminoethyl)-1,2-benzenediol:oxygen oxidoreductase(deaminating)(flavin-containing) | H2O + O2 + Dopamine -> H2O2 + NH3 + Protocatechuatealdehyde | cytosol | 1.4.3.4, 1.4.3.9 | contig_54_19085_18015 | -
rxn03282 | NAD + 5beta-Cholestane-3alpha,7alpha,26-triol <-> H+ + NADH + 3alpha,7alpha-Dihydroxy-5beta-cholestan-26-al | cytosol | 1.1.1.1 | contig_46_54014_52830 | -
3,4-Dihydroxyphenylethyleneglycol:NAD+ oxidoreductase | NAD + 3,4-Dihydroxyphenylethyleneglycol <-> H+ + NADH + 3,4-Dihydroxymandelaldehyde | cytosol | 1.1.1.1 | contig_46_54014_52830 | -
3-Methylbutanol:NAD(P) oxidoreductase | NAD + Isoamyl alcohol <-> H+ + NADH + 3-Methylbutanal | cytosol | 1.1.1.1 | contig_46_54014_52830 | -
1-hydroxymethylnaphthalene:NAD+ oxidoreductase | NAD + 1-Naphthalenemethanol <-> H+ + NADH + 1-Naphthaldehyde | cytosol | 1.1.1.1 | contig_46_54014_52830 | -
(2-naphthyl)methanol:NAD+ oxidoreductase | NAD + (2-Naphthyl)methanol <-> H+ + NADH + 2-Naphthaldehyde | cytosol | 1.1.1.1 | contig_46_54014_52830 | -
Trichloroethanol:NAD+ oxidoreductase | H+ + NADH + Chloral hydrate -> H2O + NAD + Trichloroethanol | cytosol | 1.1.1.1 | contig_46_54014_52830 | -
alcophosphamide:NAD+ oxidoreductase | H+ + NADH + Aldophosphamide <-> NAD + Alcophosphamide | cytosol | 1.1.1.1 | contig_46_54014_52830 | -
2-phenyl-1,3-propanediol monocarbamate:NAD+ oxidoreductase | NAD + 2-Phenyl-1,3-propanediol monocarbamate <-> H+ + NADH + 3-Carbamoyl-2-phenylpropionaldehyde | cytosol | 1.1.1.1 | contig_46_54014_52830 | -
4-hydroxy-5-phenyltetrahydro-1,3-oxazin-2-one:NAD+ oxidoreductase | NAD + 4-Hydroxy-5-phenyltetrahydro-1,3-oxazin-2-one <-> H+ + NADH + 5-Phenyl-1,3-oxazinane-2,4-dione | cytosol | 1.1.1.1 | contig_46_54014_52830 | -
trans-3-Chloro-2-propene-1-ol:NAD+ oxidoreductase | NAD + trans-3-Chloro-2-propene-1-ol <-> H+ + NADH + 3-Chloroallyl aldehyde | cytosol | 1.1.1.1 | contig_46_54014_52830 | -
cis-3-Chloro-2-propene-1-ol:NAD+ oxidoreductase | NAD + cis-3-Chloro-2-propene-1-ol <-> H+ + NADH + cis-3-Chloroallyl aldehyde | cytosol | 1.1.1.1 | contig_46_54014_52830 | -

Genes: contig_46_54014_52830, contig_54_19085_18015